Fermentations: Mixed acid in Staphylococcus aureus subsp. aureus N315
Subsystem of Staphylococcus aureus subsp. aureus N315 SEED model (ModelSEED/ProjectNotebooks), a genome-scale metabolic model of Staphylococcus aureus subsp. aureus N315. It holds 3 reactions and 5 genes.

- ATP + Acetate + H+ ⇌ ADP + Acetylphosphate in the cytosol. ATP:acetate phosphotransferase (EC 2.7.2.1), encoded by peg.1583.
- NAD + Ethanol ⇌ NADH + H+ + Acetaldehyde in the cytosol. Ethanol:NAD+ oxidoreductase (EC 1.1.1.1), encoded by (peg.146) or (peg.2245) or (peg.2601) or (peg.577).
- NAD + CoA + Acetaldehyde ⇌ NADH + Acetyl-CoA + H+ in the cytosol. acetaldehyde:NAD+ oxidoreductase (CoA-acetylating) (EC 1.2.1.10), encoded by peg.146.